A KEGG organism pathway
Organism: Burkholderia mallei BMQ (Prokaryotes > Bacteria > Betaproteobacteria > Burkholderia)
The steps and any description are KEGG's general ones. This genome's genes are matched to them by orthology.

## Reaction sequence 1
(1) L-Tyrosine <=> 3-(4-Hydroxyphenyl)pyruvate. L-Tyrosine + 2-Oxoglutarate <=> 3-(4-Hydroxyphenyl)pyruvate + L-Glutamate (R00734, EC 2.6.1.57, 2.6.1.9). Catalysed by histidinol-phosphate aminotransferase: hisC (DM76_1207), hisC (DM76_1049); aromatic-amino-acid transaminase: tyrB (DM76_3719), DM76_4837.
(2) 3-(4-Hydroxyphenyl)pyruvate => Homogentisate. 3-(4-Hydroxyphenyl)pyruvate + Oxygen <=> Homogentisate + CO2 (R02521, EC 1.13.11.27). Catalysed by 4-hydroxyphenylpyruvate dioxygenase: hppD (DM76_1343).
(3) Homogentisate => 4-Maleylacetoacetate. Homogentisate + Oxygen <=> 4-Maleylacetoacetate (R02519, EC 1.13.11.5). Catalysed by homogentisate 1,2-dioxygenase: hmgA (DM76_2384).
(4) 4-Maleylacetoacetate <=> 4-Fumarylacetoacetate (R03181, EC 5.2.1.2). Catalysed by maleylacetoacetate isomerase: maiA (DM76_1044).
(5) 4-Fumarylacetoacetate => Acetoacetate + Fumarate. Acetoacetate + Fumarate <=> 4-Fumarylacetoacetate + H2O (R01364, EC 3.7.1.2). Catalysed by fumarylacetoacetase: fahA (DM76_2385); fumarylacetoacetate (FAA) hydrolase: DM76_743.

## Reaction sequence 2
(1) 3,4-Dihydroxyphenylacetate <=> 2-Hydroxy-5-carboxymethylmuconate semialdehyde. 3,4-Dihydroxyphenylacetate + Oxygen <=> 2-Hydroxy-5-carboxymethylmuconate semialdehyde (R03303, EC 1.13.11.15). Catalysed by 3,4-dihydroxyphenylacetate 2,3-dioxygenase: hpaD (DM76_3361).
(2) 2-Hydroxy-5-carboxymethylmuconate semialdehyde <=> 5-Carboxymethyl-2-hydroxymuconate. 2-Hydroxy-5-carboxymethylmuconate semialdehyde + NAD+ + H2O <=> 5-Carboxymethyl-2-hydroxymuconate + NADH + H+ (R04418, EC 1.2.1.60). Catalysed by 5-carboxymethyl-2-hydroxymuconic-semialdehyde dehydrogenase: hpaE (DM76_3360).
(3) 5-Carboxymethyl-2-hydroxymuconate <=> 5-Carboxy-2-oxohept-3-enedioate (R04379, EC 5.3.3.10). Catalysed by 5-carboxymethyl-2-hydroxymuconate isomerase: DM76_3362.
(4) 5-Carboxy-2-oxohept-3-enedioate => 2-Hydroxyhepta-2,4-dienedioate. 5-Carboxy-2-oxohept-3-enedioate <=> 2-Hydroxyhepta-2,4-dienedioate + CO2 (R04380, EC 4.1.1.68). Catalysed by 5-oxopent-3-ene-1,2,5-tricarboxylate decarboxylase / 2-hydroxyhepta-2,4-diene-1,7-dioate isomerase: hpaG (DM76_3358), hpaG (DM76_3359).
(5) 2-Hydroxyhepta-2,4-dienedioate <=> 2-Oxohept-3-enedioate. 2-Oxohept-3-enedioate <=> 2-Hydroxyhepta-2,4-dienedioate (R04134, EC 5.3.3.-). Catalysed by 5-oxopent-3-ene-1,2,5-tricarboxylate decarboxylase / 2-hydroxyhepta-2,4-diene-1,7-dioate isomerase: hpaG.

## Further reactions
* 3,4-Dihydroxyphenylacetaldehyde => 3,4-Dihydroxyphenylacetate. 3,4-Dihydroxyphenylacetaldehyde + NAD+ + H2O <=> 3,4-Dihydroxyphenylacetate + NADH + H+ (R03300, EC 1.2.1.39). Catalysed by phenylacetaldehyde dehydrogenase: feaB (DM76_4858), DM76_1162.
* 4-Hydroxyphenylacetaldehyde <=> 4-Hydroxyphenylacetate. 4-Hydroxyphenylacetaldehyde + NAD+ + H2O <=> 4-Hydroxyphenylacetate + NADH + H+ (R02695, EC 1.2.1.39). Catalysed by phenylacetaldehyde dehydrogenase: feaB, DM76_1162.
* 3-Fumarylpyruvate => Pyruvate + Fumarate. 3-Fumarylpyruvate + H2O <=> Fumarate + Pyruvate (R01085, EC 3.7.1.20). Catalysed by fumarylpyruvate hydrolase: DM76_3275.
* 2-Hydroxyhepta-2,4-dienedioate => 2,4-Dihydroxyhept-2-enedioate. 2-Hydroxyhepta-2,4-dienedioate + H2O <=> 2,4-Dihydroxyhept-2-enedioate (R06897, EC 4.2.1.-). Catalysed by 2-oxo-hept-3-ene-1,7-dioate hydratase: hpaH (DM76_3363).
* 2,4-Dihydroxyhept-2-enedioate => Succinate semialdehyde. Succinate semialdehyde + Pyruvate <=> 2,4-Dihydroxyhept-2-enedioate (R01647, EC 4.1.2.52). Catalysed by 4-hydroxy-2-oxoheptanedioate aldolase: DM76_3365.
* 2-Oxohept-3-enedioate => 2,4-Dihydroxyhept-2-enedioate. 2-Oxohept-3-enedioate + H2O <=> 2,4-Dihydroxyhept-2-enedioate (R04132, EC 4.2.1.-). Catalysed by 2-oxo-hept-3-ene-1,7-dioate hydratase: hpaH.
* 3,4-Dihydroxyphenylethyleneglycol <=> 3,4-Dihydroxymandelaldehyde. 3,4-Dihydroxyphenylethyleneglycol + NAD+ <=> 3,4-Dihydroxymandelaldehyde + NADH + H+ (R04880, EC 1.1.1.1). Catalysed by S-(hydroxymethyl)glutathione dehydrogenase / alcohol dehydrogenase: DM76_1695; alcohol dehydrogenase, propanol-preferring: DM76_4246, DM76_4274.

This pathway is Tyrosine metabolism - Burkholderia mallei BMQ.
KEGG pathway bmaq00350
Class: Metabolism > Amino acid metabolism

## Modules complete in this genome
* Tyrosine degradation, tyrosine => homogentisate (M00044)
* Homoprotocatechuate degradation, homoprotocatechuate => 2-oxohept-3-enedioate (M00533)
